A KEGG organism pathway
Organism: Geobacillus icigianus (Prokaryotes > Bacteria > Bacilli > Geobacillus)
Derived from the reference map by orthology, which does not show that the pathway is active here.
Only part of this genome's gene assignments is listed here.

## Reaction sequence 1 (genes listed for only part of it)
Step 1: beta-D-Glucose 6-phosphate <=> D-Glucono-1,5-lactone 6-phosphate. beta-D-Glucose 6-phosphate + NADP+ <=> D-Glucono-1,5-lactone 6-phosphate + NADPH + H+ (R02736, EC 1.1.1.363, 1.1.1.49). Catalysed by glucose-6-phosphate 1-dehydrogenase: zwf (ACPVTF_11965). Alternatively: beta-D-Glucose 6-phosphate + NAD+ <=> D-Glucono-1,5-lactone 6-phosphate + NADH + H+ (R10907, EC 1.1.1.363). Catalysed by glucose-6-phosphate 1-dehydrogenase: zwf.
Step 2: D-Glucono-1,5-lactone 6-phosphate <=> 6-Phospho-D-gluconate. Reaction R02035.
Step 3: 6-Phospho-D-gluconate <=> D-Ribulose 5-phosphate. 6-Phospho-D-gluconate + NADP+ <=> D-Ribulose 5-phosphate + CO2 + NADPH + H+ (R01528, EC 1.1.1.44). Catalysed by 6-phosphogluconate dehydrogenase: gndA (ACPVTF_12030). Alternatively: 6-Phospho-D-gluconate + NAD+ <=> D-Ribulose 5-phosphate + CO2 + NADH + H+ (R10221, EC 1.1.1.343). Catalysed by 6-phosphogluconate dehydrogenase: gndA.

## Further reactions
* Acetyl-CoA <=> Malonyl-CoA. ATP + Acetyl-CoA + HCO3- <=> ADP + Orthophosphate + Malonyl-CoA (R00742, EC 6.4.1.2). Catalysed by acetyl-CoA carboxylase, biotin carboxylase subunit: accC (ACPVTF_12275); acetyl-CoA carboxylase carboxyl transferase subunit beta: accD (ACPVTF_14075).
* Succinate <=> Fumarate. Quinone + Succinate <=> Hydroquinone + Fumarate (R02164, EC 1.3.5.1). Catalysed by succinate dehydrogenase flavoprotein subunit: sdhA (ACPVTF_13685); succinate dehydrogenase iron-sulfur subunit: sdhB (ACPVTF_13680).
* Fumarate <=> (S)-Malate. (S)-Malate <=> Fumarate + H2O (R01082, EC 4.2.1.2). Catalysed by fumarate hydratase, class II: fumC (ACPVTF_01475).
* Acetoacetyl-CoA <=> Acetyl-CoA. 2 Acetyl-CoA <=> CoA + Acetoacetyl-CoA (R00238, EC 2.3.1.16). Catalysed by acetyl-CoA acyltransferase: ACPVTF_03030.
* Pyruvate <=> Oxaloacetate. ATP + Pyruvate + HCO3- <=> ADP + Orthophosphate + Oxaloacetate (R00344, EC 6.4.1.1). Catalysed by pyruvate carboxylase: pyc (ACPVTF_06135).
* Oxaloacetate <=> (S)-Malate. (S)-Malate + NAD+ <=> Oxaloacetate + NADH + H+ (R00342, EC 1.1.1.37). Catalysed by malate dehydrogenase: mdh (ACPVTF_14035).
* Succinate <=> Succinyl-CoA. ATP + Succinate + CoA <=> ADP + Orthophosphate + Succinyl-CoA (R00405, EC 6.2.1.5). Catalysed by succinyl-CoA synthetase alpha subunit: sucD (ACPVTF_06815); succinyl-CoA synthetase beta subunit: sucC (ACPVTF_06810).
* 2-Oxoglutarate <=> Isocitrate. Isocitrate + NADP+ <=> 2-Oxoglutarate + CO2 + NADPH + H+ (R00267, EC 1.1.1.42). Catalysed by isocitrate dehydrogenase: icd (ACPVTF_14040).
* Oxaloacetate + Acetyl-CoA <=> Citrate. Citrate + CoA <=> Acetyl-CoA + H2O + Oxaloacetate (R00351, EC 2.3.3.5). Catalysed by 2-methylcitrate synthase: citZ (ACPVTF_14045).
* Isocitrate <=> Oxalosuccinate. Isocitrate + NADP+ <=> Oxalosuccinate + NADPH + H+ (R01899, EC 1.1.1.42). Catalysed by isocitrate dehydrogenase: icd.
* Oxalosuccinate <=> 2-Oxoglutarate. Oxalosuccinate <=> 2-Oxoglutarate + CO2 (R00268, EC 1.1.1.42). Catalysed by isocitrate dehydrogenase: icd.
* 2-Oxoglutarate <=> L-Glutamate. L-Glutamate + NADP+ + H2O <=> 2-Oxoglutarate + Ammonia + NADPH + H+ (R00248, EC 1.4.1.13). Catalysed by glutamate synthase (NADPH) large chain: gltB (ACPVTF_10825).
* 3-Phospho-D-glycerate <=> 3-Phospho-D-glyceroyl phosphate. ATP + 3-Phospho-D-glycerate <=> ADP + 3-Phospho-D-glyceroyl phosphate (R01512, EC 2.7.2.3). Catalysed by phosphoglycerate kinase: ACPVTF_16680.
* 3-Phospho-D-glyceroyl phosphate <=> D-Glyceraldehyde 3-phosphate. D-Glyceraldehyde 3-phosphate + Orthophosphate + NAD+ <=> 3-Phospho-D-glyceroyl phosphate + NADH + H+ (R01061, EC 1.2.1.12). Catalysed by glyceraldehyde 3-phosphate dehydrogenase (phosphorylating): gap (ACPVTF_16685).
* D-Glyceraldehyde 3-phosphate <=> Glycerone phosphate (R01015, EC 5.3.1.1). Catalysed by triosephosphate isomerase (TIM): tpiA (ACPVTF_16675).
* D-Fructose 1,6-bisphosphate <=> D-Fructose 6-phosphate. D-Fructose 1,6-bisphosphate + H2O <=> D-Fructose 6-phosphate + Orthophosphate (R00762, EC 3.1.3.11). Catalysed by fructose-1,6-bisphosphatase II: glpX (ACPVTF_18340).
* 2-Phospho-D-glycerate <=> Phosphoenolpyruvate. 2-Phospho-D-glycerate <=> Phosphoenolpyruvate + H2O (R00658, EC 4.2.1.11). Catalysed by enolase 1/2/3: eno (ACPVTF_16665).
* Phenylacetic acid <=> Phenylacetyl-CoA. ATP + Phenylacetic acid + CoA <=> AMP + Diphosphate + Phenylacetyl-CoA (R02539, EC 6.2.1.30). Catalysed by phenylacetate-CoA ligase: paaK (ACPVTF_08395).
* Phenylacetyl-CoA <=> 2-(1,2-Epoxy-1,2-dihydrophenyl)acetyl-CoA. Phenylacetyl-CoA + Oxygen + NADPH + H+ <=> 2-(1,2-Epoxy-1,2-dihydrophenyl)acetyl-CoA + H2O + NADP+ (R09838, EC 1.14.13.149). Catalysed by ring-1,2-phenylacetyl-CoA epoxidase subunit PaaD: paaD (ACPVTF_08415).
* 3-Oxoadipyl-CoA <=> Succinyl-CoA. Succinyl-CoA + Acetyl-CoA <=> CoA + 3-Oxoadipyl-CoA (R00829, EC 2.3.1.16). Catalysed by acetyl-CoA acyltransferase: ACPVTF_03030.
* Acetyl phosphate <=> Acetyl-CoA. Acetyl-CoA + Orthophosphate <=> CoA + Acetyl phosphate (R00230, EC 2.3.1.8). Catalysed by phosphate acetyltransferase: pta (ACPVTF_18620).
* 10-Formyltetrahydrofolate <=> 5,10-Methenyltetrahydrofolate. 5,10-Methenyltetrahydrofolate + H2O <=> 10-Formyltetrahydrofolate + H+ (R01655, EC 3.5.4.9). Catalysed by methylenetetrahydrofolate dehydrogenase (NADP+) / methenyltetrahydrofolate cyclohydrolase: folD (ACPVTF_12260).
* 5,10-Methenyltetrahydrofolate <=> 5,10-Methylenetetrahydrofolate. 5,10-Methylenetetrahydrofolate + NADP+ <=> 5,10-Methenyltetrahydrofolate + NADPH (R01220, EC 1.5.1.5). Catalysed by methylenetetrahydrofolate dehydrogenase (NADP+) / methenyltetrahydrofolate cyclohydrolase: folD.
* (2R)-3-Sulfolactate <=> 3-Sulfopyruvate. (2R)-3-Sulfolactate + NAD+ <=> 3-Sulfopyruvate + NADH + H+ (R07136, EC 1.1.1.37). Catalysed by malate dehydrogenase: mdh.
* 4-Phospho-L-aspartate <=> L-Aspartate 4-semialdehyde. L-Aspartate 4-semialdehyde + Orthophosphate + NADP+ <=> 4-Phospho-L-aspartate + NADPH + H+ (R02291, EC 1.2.1.11). Catalysed by aspartate-semialdehyde dehydrogenase: asd (ACPVTF_07145).
* D-Fructose 6-phosphate <=> D-Fructose 1,6-bisphosphate. ATP + D-Fructose 6-phosphate <=> ADP + D-Fructose 1,6-bisphosphate (R00756, EC 2.7.1.11). Catalysed by 6-phosphofructokinase 1: pfkA (ACPVTF_14065).
* Sulfate <=> Adenylyl sulfate. ATP + Sulfate <=> Diphosphate + Adenylyl sulfate (R00529, EC 2.7.7.4). Catalysed by sulfate adenylyltransferase: sat (ACPVTF_02860).
* Adenylyl sulfate <=> 3'-Phosphoadenylyl sulfate. ATP + Adenylyl sulfate <=> ADP + 3'-Phosphoadenylyl sulfate (R00509, EC 2.7.1.25). Catalysed by adenylylsulfate kinase: cysC (ACPVTF_02855).
* Sulfite <=> Hydrogen sulfide. Hydrogen sulfide + 3 NADP+ + 3 H2O <=> Sulfite + 3 NADPH + 3 H+ (R00858, EC 1.8.1.2). Catalysed by sulfite reductase (NADPH) hemoprotein beta-component: cysI (ACPVTF_10940).
* Acetaldehyde <=> Acetate. Acetaldehyde + NADP+ + H2O <=> Acetate + NADPH + H+ (R00711, EC 1.2.1.-). Catalysed by aldehyde dehydrogenase: adh (ACPVTF_17530).
* Pyruvate <=> Phosphoenolpyruvate. ATP + Pyruvate <=> ADP + Phosphoenolpyruvate (R00200, EC 2.7.1.40). Catalysed by pyruvate kinase: pyk (ACPVTF_14060).
* Pyruvate <=> Acetyl-CoA. Pyruvate + CoA + NAD+ <=> Acetyl-CoA + CO2 + NADH + H+ (R00209, EC 1.2.1.104). Catalysed by pyruvate dehydrogenase E1 component subunit alpha: pdhA (ACPVTF_06025); dihydrolipoyl dehydrogenase: lpdA (ACPVTF_06040), lpdA (ACPVTF_12170).
* L-Glutamate <=> L-Glutamine. 2 L-Glutamate + NADP+ <=> L-Glutamine + 2-Oxoglutarate + NADPH + H+ (R00114, EC 1.4.1.13). Catalysed by glutamate synthase (NADPH) large chain: gltB.
* 2-Oxoglutarate <=> Succinyl-CoA. 2-Oxoglutarate + CoA + NAD+ <=> Succinyl-CoA + CO2 + NADH + H+ (R08549, EC 1.2.1.105). Catalysed by dihydrolipoyl dehydrogenase: lpdA; 2-oxoglutarate dehydrogenase E2 component (dihydrolipoamide succinyltransferase): odhB (ACPVTF_05810).
* L-Glutamyl-tRNA(Glu) <=> (S)-4-Amino-5-oxopentanoate. L-Glutamyl-tRNA(Glu) + NADPH + H+ <=> (S)-4-Amino-5-oxopentanoate + tRNA(Glu) + NADP+ (R04109, EC 1.2.1.70). Catalysed by glutamyl-tRNA reductase: hemA (ACPVTF_13565).
* 5-Aminolevulinate <=> Porphobilinogen. 2 5-Aminolevulinate <=> Porphobilinogen + 2 H2O (R00036, EC 4.2.1.24). Catalysed by porphobilinogen synthase: hemB (ACPVTF_13545).
* Porphobilinogen <=> Hydroxymethylbilane. 4 Porphobilinogen + H2O <=> Hydroxymethylbilane + 4 Ammonia (R00084, EC 2.5.1.61). Catalysed by hydroxymethylbilane synthase: hemC (ACPVTF_13555).
* Uroporphyrinogen III <=> Precorrin 2. 2 S-Adenosyl-L-methionine + Uroporphyrinogen III <=> 2 S-Adenosyl-L-homocysteine + Precorrin 2 (R03194, EC 2.1.1.107). Catalysed by uroporphyrin-III C-methyltransferase: cobA (ACPVTF_02850), cobA (ACPVTF_09190).
* Isocitrate <=> Glyoxylate. Isocitrate <=> Succinate + Glyoxylate (R00479, EC 4.1.3.1). Catalysed by isocitrate/methylisocitrate lyase: aceA (ACPVTF_03955).
* D-Lysine <=> 6-Amino-2-oxohexanoate. D-Lysine + 2-Oxo acid <=> 6-Amino-2-oxohexanoate + D-Amino acid (R02851, EC 2.6.1.21). Catalysed by D-alanine transaminase: dat (ACPVTF_03935).
* L-Serine <=> O-Acetyl-L-serine. L-Serine + Acetyl-CoA <=> O-Acetyl-L-serine + CoA (R00586, EC 2.3.1.30). Catalysed by serine O-acetyltransferase: cysE (ACPVTF_00540).
* Hydrogen sulfide + O-Acetyl-L-serine <=> Acetate + L-Cysteine. O-Acetyl-L-serine + Hydrogen sulfide <=> L-Cysteine + Acetate (R00897, EC 2.5.1.47). Catalysed by cysteine synthase: cysK (ACPVTF_00385), cysK (ACPVTF_10480).
* 2-Phospho-D-glycerate <=> 3-Phospho-D-glycerate (R01518, EC 5.4.2.12). Catalysed by 2,3-bisphosphoglycerate-independent phosphoglycerate mutase: gpmI (ACPVTF_16670).
* 3-Oxopimeloyl-CoA <=> Glutaryl-CoA. 3-Oxopimeloyl-CoA + CoA <=> Glutaryl-CoA + Acetyl-CoA (R05586, EC 2.3.1.16). Catalysed by acetyl-CoA acyltransferase: ACPVTF_03030.
* Urea <=> HCO3- + Ammonia. Urea + 2 H2O <=> HCO3- + 2 Ammonia (R13420, EC 3.5.1.5). Catalysed by urease subunit alpha: ureC (ACPVTF_08720).
* Ammonia <=> L-Glutamine. ATP + L-Glutamate + Ammonia <=> ADP + Orthophosphate + L-Glutamine (R00253, EC 6.3.1.2). Catalysed by glutamine synthetase: glnA (ACPVTF_07450), glnA (ACPVTF_09845).
* D-Glucose 1-phosphate <=> UDP-glucose. UTP + D-Glucose 1-phosphate <=> Diphosphate + UDP-glucose (R00289, EC 2.7.7.9). Catalysed by UTP--glucose-1-phosphate uridylyltransferase: galU (ACPVTF_17435), galU (ACPVTF_17990).
* 2-Deoxy-5-keto-D-gluconic acid <=> 2-Deoxy-5-keto-D-gluconic acid 6-phosphate. 2-Deoxy-5-keto-D-gluconic acid + ATP <=> 2-Deoxy-5-keto-D-gluconic acid 6-phosphate + ADP (R05661, EC 2.7.1.92). Catalysed by 5-dehydro-2-deoxygluconokinase: iolC (ACPVTF_08835).
* L-Homoserine <=> O-Phospho-L-homoserine. ATP + L-Homoserine <=> ADP + O-Phospho-L-homoserine (R01771, EC 2.7.1.39). Catalysed by homoserine kinase: thrB (ACPVTF_03295).
* LL-2,6-Diaminoheptanedioate <=> meso-2,6-Diaminoheptanedioate (R02735, EC 5.1.1.7). Catalysed by diaminopimelate epimerase: dapF (ACPVTF_03320).
* 7-Methyl-3-oxo-6-octenoyl-CoA <=> 5-Methylhex-4-enoyl-CoA + Acetyl-CoA. 7-Methyl-3-oxo-6-octenoyl-CoA + CoA <=> 5-Methylhex-4-enoyl-CoA + Acetyl-CoA (R08091, EC 2.3.1.16). Catalysed by acetyl-CoA acyltransferase: ACPVTF_03030.
* 5-Methyl-3-oxo-4-hexenoyl-CoA <=> 3-Methylcrotonyl-CoA. 5-Methyl-3-oxo-4-hexenoyl-CoA + CoA <=> 3-Methylcrotonyl-CoA + Acetyl-CoA (R08095, EC 2.3.1.16). Catalysed by acetyl-CoA acyltransferase: ACPVTF_03030.
* O-Phospho-L-serine <=> 3-Phosphonooxypyruvate. O-Phospho-L-serine + 2-Oxoglutarate <=> 3-Phosphonooxypyruvate + L-Glutamate (R04173, EC 2.6.1.52). Catalysed by phosphoserine aminotransferase: serC (ACPVTF_03820).
* 2,3,4,5-Tetrahydrodipicolinate <=> (2S,4S)-4-Hydroxy-2,3,4,5-tetrahydrodipicolinate. 2,3,4,5-Tetrahydrodipicolinate + NAD+ + H2O <=> (2S,4S)-4-Hydroxy-2,3,4,5-tetrahydrodipicolinate + NADH + H+ (R04198, EC 1.17.1.8). Catalysed by 4-hydroxy-tetrahydrodipicolinate reductase: dapB (ACPVTF_11280).
* 2,3,4,5-Tetrahydrodipicolinate <=> (2S,4S)-4-Hydroxy-2,3,4,5-tetrahydrodipicolinate. 2,3,4,5-Tetrahydrodipicolinate + NADP+ + H2O <=> (2S,4S)-4-Hydroxy-2,3,4,5-tetrahydrodipicolinate + NADPH + H+ (R04199, EC 1.17.1.8). Catalysed by 4-hydroxy-tetrahydrodipicolinate reductase: dapB.
* Benzoylacetyl-CoA <=> Benzoyl-CoA. Benzoylacetyl-CoA + CoA <=> Benzoyl-CoA + Acetyl-CoA (R05506, EC 2.3.1.16). Catalysed by acetyl-CoA acyltransferase: ACPVTF_03030.
* Methanesulfonic acid <=> Sulfite. Methanesulfonic acid + Reduced FMN + Oxygen <=> FMN + Sulfite + H2O + Formaldehyde (R10206, EC 1.14.14.34, 1.14.14.5). Catalysed by alkanesulfonate monooxygenase: ssuD (ACPVTF_13745).
* 3,24-Dioxocholest-4-en-26-oyl-CoA <=> 3-Oxochol-4-en-24-oyl-CoA. 3,24-Dioxocholest-4-en-26-oyl-CoA + CoA <=> 3-Oxochol-4-en-24-oyl-CoA + Propanoyl-CoA (R13467, EC 2.3.1.16). Catalysed by acetyl-CoA acyltransferase: ACPVTF_03030.
* 3,22-Dioxochol-4-en-24-oyl-CoA <=> 3-Oxopregnene-20-carboxyl-CoA. 3,22-Dioxochol-4-en-24-oyl-CoA + CoA <=> 3-Oxopregnene-20-carboxyl-CoA + Acetyl-CoA (R13471, EC 2.3.1.16). Catalysed by acetyl-CoA acyltransferase: ACPVTF_03030.
* 3-[(3aS,4S,5R,7aS)-5-Hydroxy-7a-methyl-1-oxooctahydro-1H-inden-4-yl]-3-oxopropanoyl-CoA <=> (3aS,4S,5R,7aS)-5-Hydroxy-7a-methyl-1-oxooctahydro-1H-indene-4-carboxyl-CoA + Acetyl-CoA. 3-[(3aS,4S,5R,7aS)-5-Hydroxy-7a-methyl-1-oxooctahydro-1H-inden-4-yl]-3-oxopropanoyl-CoA + CoA <=> (3aS,4S,5R,7aS)-5-Hydroxy-7a-methyl-1-oxooctahydro-1H-indene-4-carboxyl-CoA + Acetyl-CoA (R13479, EC 2.3.1.16). Catalysed by acetyl-CoA acyltransferase: ACPVTF_03030.
* 9-Carboxy-6-methyl-3,7-dioxononanoyl-CoA <=> 7-Carboxy-4-methyl-5-oxoheptanoyl-CoA. 9-Carboxy-6-methyl-3,7-dioxononanoyl-CoA + CoA <=> 7-Carboxy-4-methyl-5-oxoheptanoyl-CoA + Acetyl-CoA (R13483, EC 2.3.1.16). Catalysed by acetyl-CoA acyltransferase: ACPVTF_03030.

Name of this pathway: Microbial metabolism in diverse environments - Geobacillus icigianus
KEGG pathway gic01120
Class: Pathway map

## Modules complete in this genome
* Phosphate acetyltransferase-acetate kinase pathway, acetyl-CoA => acetate (M00579)
